Organism: Bacteroides sp. 1_1_14
Category: Metabolite Pathway / Metabolic
Propagated by homology from SMP0002075

## Summary
The degradation of deoxycytidine starts with deoxycytidine being introduced into the cytosol through either a nupG or nupC symporter. Once inside, it can can be degrade through water,a hydrogen ion and a deoxycytidien deaminsa resultin in the release of a ammonium and a a deoxyuridine. The deoxyuridine is then degraded through a uracil phosphorylase resulting in the release of a deoxyribose 1-phosphate and a uracil. The degradation of thymidine starts with thymidine being introduced into the cytosol through either a nupG or nupC symporter. Thymidine is then degrades through a phosphorylase resulting in the release of a thymine and a deoxyribose 1-phosphate.

Pathway: Pyrimidine Deoxyribonucleosides Degradation (SMP0500464)